Cardiolipin Biosynthesis CL(8:0/10:0/a-13:0/14:0) (SMP0226495)

Organism: Homo sapiens
Category: Metabolite Pathway / Metabolic

Summary:
Cardiolipin (CL) is an important component of the inner mitochondrial membrane where it constitutes about 20% of the total lipid composition. It is essential for the optimal function of numerous enzymes that are involved in mitochondrial energy metabolism (Wikipedia). Cardiolipin biosynthesis occurs mainly in the mitochondria, but there also exists an alternative synthesis route for CDP-diacylglycerol that takes place in the endoplasmic reticulum. This second route may supplement this pathway. All membrane-localized enzymes are coloured dark green in the image. First, dihydroxyacetone phosphate (or glycerone phosphate) from glycolysis is used by the cytosolic enzyme glycerol-3-phosphate dehydrogenase [NAD(+)] to synthesize sn-glycerol 3-phosphate. Second, the mitochondrial outer membrane enzyme glycerol-3-phosphate acyltransferase esterifies an acyl-group to the sn-1 position of sn-glycerol 3-phosphate to form 1-acyl-sn-glycerol 3-phosphate (lysophosphatidic acid or LPA). Third, the enzyme 1-acyl-sn-glycerol-3-phosphate acyltransferase converts LPA into phosphatidic acid (PA or 1,2-diacyl-sn-glycerol 3-phosphate) by esterifying an acyl-group to the sn-2 position of the glycerol backbone. PA is then transferred to the inner mitochondrial membrane to continue cardiolipin synthesis. Fourth, magnesium-dependent phosphatidate cytidylyltransferase catalyzes the conversion of PA into CDP-diacylglycerol. Fifth, CDP-diacylglycerol--glycerol-3-phosphate 3-phosphatidyltransferase synthesizes phosphatidylglycerophosphate (PGP). Sixth, phosphatidylglycerophosphatase and protein-tyrosine phosphatase dephosphorylates PGP to form phosphatidylglycerol (PG). Last, cardiolipin synthase catalyzes the synthesis of cardiolipin by transferring a phosphatidyl group from a second CDP-diacylglycerol to PG. It requires a divalent metal cation cofactor.

Proteins:
Glycerol-3-phosphate dehydrogenase [NAD(+)], cytoplasmic (GPD1, P21695); 1-Acyl-sn-glycerol-3-phosphate acyltransferase epsilon (AGPAT5, Q9NUQ2); Phosphatidate cytidylyltransferase 2 (CDS2, O95674); CDP-diacylglycerol--glycerol-3-phosphate 3-phosphatidyltransferase, mitochondrial (PGS1, Q32NB8); Phosphatidylglycerophosphatase and protein-tyrosine phosphatase 1 (PTPMT1, Q8WUK0); Cardiolipin synthase (CRLS1, Q9UJA2); Glycerol-3-phosphate acyltransferase

Genes in the diagram:
GPAM

Metabolites:
Coenzyme A; Cytidine monophosphate; Cytidine triphosphate; Decanoyl-CoA; Dihydroxyacetone phosphate; Glycerol 3-phosphate; Hydrogen Ion; LysoPA(8:0/0:0); NAD; NADH; Octanoyl-CoA; PA(8:0/10:0); PG(16:0/16:0); Phosphate; Pyrophosphate; Water

Reactions among these elements:
1. Dihydroxyacetone phosphate + NADH => Glycerol 3-phosphate + NAD; catalysed by Glycerol-3-phosphate dehydrogenase [NAD(+)], cytoplasmic (GPD1)
2. Octanoyl-CoA + Glycerol 3-phosphate => Coenzyme A + LysoPA(8:0/0:0); catalysed by Glycerol-3-phosphate acyltransferase (GPAM)

References:
PMID 16678169, PMID 21173190, PMID 22409430, PMID 18238778, PMID 16460752, PMID 24549054, PMID 7772607, PMID 14702039, PMID 17974005